KBase model GCF_000507245.1: Exchange and demand reactions
Organism: Salinispira pacifica
95 reactions.

Boundary reactions, extracellular space, leaves the system: Gly-Gln; ARSENOBETAINE; Amylotriose; BET; Gly-Cys; D-Mannitol; Sulfoacetate; hexanesulfonate; Gly-Met; Taurine; Spermidine; Maltohexaose; L-Cysteate; gly-asp-L; Vitamin B12; N-Acetyl-D-glucosamine; Butyro-betaine; Gly-Phe; Ornithine; Thyminose; Glycerol-3-phosphate; Isethionate; Thiamin; Sorbitol; Hg2+; Sucrose; Maltose; MOPS; Ala-His; Uracil; Ursin; Cys-Gly; Ala-Gln; L-Valine; Cd2+; Cbl; L-alanylglycine; Ala-Leu; BIOT; L-Glutamate; GLUM; L-Arabinose; Pb; CO2; Vitamin B12r; L-Arginine; Gly-Tyr; methanesulfonate; ala-L-asp-L; Gly-Leu; ala-L-glu-L; L-Lysine; gly-glu-L; met-L-ala-L; Xylose; L-Leucine; D-Ribose; gly-pro-L; PPi; Putrescine; TRHL; L-Proline; ethanesulfonate; Melibiose; Salicin; L-Isoleucine; Dulcose; D-Mannose; L-Lactate; HYXN; butanesulfonate; ala-L-Thr-L; crotonobetaine; gly-asn-L; D-Fructose.

Boundary reactions, extracellular space, both ways: Fe2+; Ca2+; O2; H+; Sulfate; Mn2+; Cl-; fe3; K+; Co2+; Phosphate; Cu2+; Zn2+; Mg; D-Glucose; NH3; Na+; H2O.

Boundary reactions, cytosol, leaves the system: Biomass; glycogen(n-1).